Generated by homology with MetaCyc database (JunGeng/Microbiota-D3): genome-scale metabolic model of Holdemania filiformis DSM 12042
File Holdemania_filiformis_DSM_12042_Metacyc.xml in the GitHub repository JunGeng/Microbiota-D3.
This file was generated using the exportModel function in RAVEN Toolbox 2.0 and OutputSBML in libSBML

The model has 593 reactions, 851 metabolites and 728 genes. Metabolites by compartment: system 851.

Subsystems (reactions, genes):
- Reactions with no subsystem: 215, 355
- tRNA charging: 19, 22
- Bifidobacterium shunt: 12, 13
- heterolactic fermentation: 12, 12
- glycolysis III (from glucose): 10, 10
- glycolysis I (from glucose 6-phosphate): 9, 9
- glycolysis IV (plant cytosol): 9, 9
- methylerythritol phosphate pathway I: 8, 9
- anhydromuropeptides recycling I: 8, 21
- formaldehyde assimilation III (dihydroxyacetone cycle): 8, 8
- gluconeogenesis I: 8, 8
- glycolysis II (from fructose 6-phosphate): 8, 8
- mixed acid fermentation: 8, 7
- superpathway of glucose and xylose degradation: 7, 8
- methylerythritol phosphate pathway II: 7, 8
- purine nucleobases degradation II (anaerobic): 7, 7
- Calvin-Benson-Bassham cycle: 7, 7
- gluconeogenesis II (Methanobacterium thermoautotrophicum): 7, 7
- UDP-N-acetylmuramoyl-pentapeptide biosynthesis I (meso-diaminopimelate containing): 7, 9
- Rubisco shunt: 7, 7
- gluconeogenesis III: 6, 6
- glycerol degradation to butanol: 6, 6
- formaldehyde assimilation II (assimilatory RuMP Cycle): 6, 6
- glycolysis V (Pyrococcus): 6, 6
- UMP biosynthesis III: 6, 9
- UDP-N-acetylmuramoyl-pentapeptide biosynthesis II (lysine-containing): 6, 8
- UDP-N-acetylmuramoyl-pentapeptide biosynthesis III (meso-diaminopimelate containing): 6, 8
- D-galacturonate degradation I: 5, 5
- Entner-Doudoroff pathway III (semi-phosphorylative): 5, 5
- inosine-5'-phosphate biosynthesis I: 5, 4
- folate transformations I: 5, 4
- folate transformations II: 5, 4
- UDP-N-acetyl-D-galactosamine biosynthesis II: 5, 6
- UMP biosynthesis I: 5, 7
- UMP biosynthesis II: 5, 7
- L-lysine biosynthesis I: 5, 7
- L-lysine biosynthesis II: 5, 7
- L-lysine biosynthesis VI: 5, 7
- superpathway of fermentation (Chlamydomonas reinhardtii): 5, 4
- type IV lipoteichoic acid biosynthesis (S. pneumoniae): 5, 10
- 4-deoxy-L-threo-hex-4-enopyranuronate degradation: 4, 6
- D-fructuronate degradation: 4, 4
- inosine-5'-phosphate biosynthesis II: 4, 3
- inosine-5'-phosphate biosynthesis III: 4, 4
- guanosine ribonucleotides de novo biosynthesis: 4, 5
- L-ascorbate degradation I (bacterial, anaerobic): 4, 5
- 5-aminoimidazole ribonucleotide biosynthesis I: 4, 4
- N10-formyl-tetrahydrofolate biosynthesis: 4, 3
- ppGpp biosynthesis: 4, 2
- 1,3-propanediol biosynthesis (engineered): 4, 4
- sucrose degradation III (sucrose invertase): 4, 5
- Entner-Doudoroff pathway II (non-phosphorylative): 4, 5
- L-rhamnose degradation I: 4, 4
- Entner-Doudoroff pathway I: 4, 4
- sucrose biosynthesis I (from photosynthesis): 4, 4
- reductive acetyl coenzyme A pathway I (homoacetogenic bacteria): 4, 3
- pyrimidine deoxyribonucleotides biosynthesis from CTP: 4, 3
- superpathway of pyrimidine deoxyribonucleotides de novo biosynthesis (E. coli): 4, 3
- L-lysine biosynthesis III: 4, 6
- teichuronic acid biosynthesis (B. subtilis 168): 4, 6
- myo-inositol degradation I: 4, 4
- acetylene degradation: 4, 3
- ethanolamine utilization: 4, 3
- UDP-N-acetyl-D-glucosamine biosynthesis I: 4, 3
- 1-butanol autotrophic biosynthesis (engineered): 4, 4
- pentose phosphate pathway (non-oxidative branch): 4, 4
- lactose and galactose degradation I: 3, 11
- pyruvate fermentation to butanol I: 3, 3
- 3,6-anhydro-alpha-L-galactopyranose degradation: 3, 4
- TCA cycle II (plants and fungi): 3, 3
- TCA cycle III (animals): 3, 3
- adenine salvage: 3, 3
- pyruvate fermentation to hexanol (engineered): 3, 2
- L-ascorbate degradation II (bacterial, aerobic): 3, 4
- 5-aminoimidazole ribonucleotide biosynthesis II: 3, 4
- superpathway of 5-aminoimidazole ribonucleotide biosynthesis: 3, 4
- formaldehyde assimilation I (serine pathway): 3, 4
- photorespiration: 3, 3
- CDP-diacylglycerol biosynthesis III: 3, 3
- glucosylglycerol biosynthesis: 3, 3
- partial TCA cycle (obligate autotrophs): 3, 3
- UDP-N-acetyl-D-glucosamine biosynthesis II: 3, 3
- sucrose biosynthesis II: 3, 3
- starch biosynthesis: 3, 3
- poly(3-O-beta-D-glucopyranosyl-N-acetylgalactosamine 1-phosphate) wall teichoic acid biosynthesis: 3, 3
- poly(glycerol phosphate) wall teichoic acid biosynthesis: 3, 3
- poly(ribitol phosphate) wall teichoic acid biosynthesis I (B. subtilis): 3, 3
- sucrose degradation I (sucrose phosphotransferase): 3, 5
- sucrose degradation II (sucrose synthase): 3, 4
- sucrose degradation IV (sucrose phosphorylase): 3, 4
- formate assimilation into 5,10-methylenetetrahydrofolate: 3, 2
- tRNA-uridine 2-thiolation (bacteria): 3, 3
- thiazole biosynthesis II (aerobic bacteria): 3, 4
- pyrimidine deoxyribonucleosides salvage: 3, 2
- pyrimidine deoxyribonucleotide phosphorylation: 3, 2
- pyrimidine deoxyribonucleotides de novo biosynthesis I: 3, 2
- pyrimidine deoxyribonucleotides de novo biosynthesis III: 3, 2
- pyrimidine deoxyribonucleotides de novo biosynthesis IV: 3, 2
- dTDP-3-acetamido-3,6-dideoxy-alpha-D-glucose biosynthesis: 3, 3
- dTDP-3-acetamido-alpha-D-fucose biosynthesis: 3, 3
- dTDP-D-ravidosamine and dTDP-4-acetyl-D-ravidosamine biosynthesis: 3, 3
- dTDP-alpha-D-mycaminose biosynthesis: 3, 3
- UDP-N-acetyl-beta-L-fucosamine biosynthesis: 3, 2
- 2'-deoxy-alpha-D-ribose 1-phosphate degradation: 3, 4
- pyrimidine ribonucleosides salvage I: 3, 2
- UTP and CTP de novo biosynthesis: 3, 3
- ethylene biosynthesis V (engineered): 3, 3
- chorismate biosynthesis from 3-dehydroquinate: 3, 3
- type I lipoteichoic acid biosynthesis (S. aureus): 3, 3
- CDP-4-dehydro-3,6-dideoxy-D-glucose biosynthesis: 3, 3
- adenosine ribonucleotides de novo biosynthesis: 3, 3
- D-galactose degradation I (Leloir pathway): 3, 3
- D-galactose degradation V (Leloir pathway): 3, 3
- pyruvate fermentation to ethanol I: 3, 2
- pyruvate fermentation to ethanol III: 3, 2
- anaerobic energy metabolism (invertebrates, cytosol): 3, 4
- pyruvate fermentation to acetate IV: 3, 3
- peptidoglycan biosynthesis II (staphylococci): 3, 6
- photosynthetic 3-hydroxybutanoate biosynthesis (engineered): 3, 3
- D-galactosamine and N-acetyl-D-galactosamine degradation: 3, 10
- N-acetyl-D-galactosamine degradation: 3, 10
- coenzyme A biosynthesis I (prokaryotic): 3, 2
- pentose phosphate pathway (partial): 3, 3
- streptomycin biosynthesis: 3, 3
- galactitol degradation: 3, 8
- L-lyxose degradation: 3, 4
- pyruvate fermentation to butanol II (engineered): 2, 2
- L-glutamate degradation V (via hydroxyglutarate): 2, 2
- D-glucosaminate degradation: 2, 11
- L-glutamine biosynthesis III: 2, 2
- adenine and adenosine salvage III: 2, 2
- L-methionine biosynthesis II (plants): 2, 3
- L-threonine biosynthesis: 2, 2
- tRNA-uridine 2-thiolation (yeast mitochondria): 2, 2
- purine deoxyribonucleosides salvage: 2, 2
- folate polyglutamylation: 2, 2
- glycine betaine degradation I: 2, 3
- chitobiose degradation: 2, 3
- glycolate and glyoxylate degradation I: 2, 3
- CDP-diacylglycerol biosynthesis I: 2, 2
- CDP-diacylglycerol biosynthesis II: 2, 2
- N-acetylglucosamine degradation I: 2, 15
- chitin degradation I (archaea): 2, 3
- chitin derivatives degradation: 2, 15
- GDP-glucose biosynthesis: 2, 2
- glucose and glucose-1-phosphate degradation: 2, 2
- glycogen degradation I: 2, 2
- trehalose degradation I (low osmolarity): 2, 3
- trehalose degradation V: 2, 2
- glycogen biosynthesis I (from ADP-D-Glucose): 2, 2
- poly(ribitol phosphate) wall teichoic acid biosynthesis II (S. aureus): 2, 2
- D-galactarate degradation I: 2, 4
- D-glucarate degradation I: 2, 4
- tetrahydrofolate salvage from 5,10-methenyltetrahydrofolate: 2, 2
- mycolyl-arabinogalactan-peptidoglycan complex biosynthesis: 2, 3
- superpathway of UDP-glucose-derived O-antigen building blocks biosynthesis: 2, 3
- TCA cycle I (prokaryotic): 2, 2
- TCA cycle IV (2-oxoglutarate decarboxylase): 2, 2
- TCA cycle V (2-oxoglutarate:ferredoxin oxidoreductase): 2, 2
- TCA cycle VII (acetate-producers): 2, 2
- TCA cycle VIII (helicobacter): 2, 2
- incomplete reductive TCA cycle: 2, 2
- methylaspartate cycle: 2, 2
- reductive TCA cycle I: 2, 2
- reductive TCA cycle II: 2, 2
- L-isoleucine biosynthesis I (from threonine): 2, 3
- L-threonine degradation I: 2, 3
- mannitol cycle: 2, 3
- ADP-L-glycero-beta-D-manno-heptose biosynthesis: 2, 2
- GDP-D-glycero-alpha-D-manno-heptose biosynthesis: 2, 2
- flavin biosynthesis I (bacteria and plants): 2, 1
- flavin biosynthesis III (fungi): 2, 1
- flavin biosynthesis IV (mammalian): 2, 1
- thiazole biosynthesis I (facultative anaerobic bacteria): 2, 4
- D-allose degradation: 2, 2
- pyrimidine deoxyribonucleotides de novo biosynthesis II: 2, 2
- dTDP-4-O-demethyl-beta-L-noviose biosynthesis: 2, 2
- dTDP-6-deoxy-alpha-D-allose biosynthesis: 2, 2
- dTDP-D-beta-fucofuranose biosynthesis: 2, 2
- dTDP-D-desosamine biosynthesis: 2, 2
- dTDP-D-forosamine biosynthesis: 2, 2
- dTDP-D-olivose, dTDP-D-oliose and dTDP-D-mycarose biosynthesis: 2, 2
- dTDP-L-daunosamine biosynthesis: 2, 2
- dTDP-L-megosamine biosynthesis: 2, 2
- dTDP-L-mycarose biosynthesis: 2, 2
- dTDP-L-olivose biosynthesis: 2, 2
- dTDP-L-rhamnose biosynthesis: 2, 2
- dTDP-N-acetylthomosamine biosynthesis: 2, 2
- dTDP-N-acetylviosamine biosynthesis: 2, 2
- dTDP-beta-L-4-epi-vancosamine biosynthesis: 2, 2
- dTDP-beta-L-digitoxose biosynthesis: 2, 2
- spermine and spermidine degradation I: 2, 1
- nucleoside and nucleotide degradation (archaea): 2, 2
- pyrimidine ribonucleosides degradation: 2, 2
- pyrimidine ribonucleosides salvage II: 2, 2
- L-phenylalanine biosynthesis I: 2, 1
- L-tyrosine biosynthesis II: 2, 2
- salinosporamide A biosynthesis: 2, 2
- CMP phosphorylation: 2, 2
- cardiolipin biosynthesis I: 2, 2
- bile acids degradation: 2, 2
- 3-dehydroquinate biosynthesis II (archaea): 2, 4
- L-homoserine biosynthesis: 2, 4
- L-methionine biosynthesis IV (archaea): 2, 4
- ectoine biosynthesis: 2, 4
- grixazone biosynthesis: 2, 4
- norspermidine biosynthesis: 2, 4
- spermidine biosynthesis II: 2, 4
- L-asparagine degradation III (mammalian): 2, 2
- aminopropanol phosphate biosynthesis II: 2, 2
- ethanol degradation I: 2, 1
- C4 photosynthetic carbon assimilation cycle, PEPCK type: 2, 2
- L-threonine degradation II: 2, 2
- purine ribonucleosides degradation: 2, 2
- protein O-glycosylation (Neisseria): 2, 2
- L-lysine fermentation to acetate and butanoate: 2, 2
- acetate and ATP formation from acetyl-CoA I: 2, 2
- gallate degradation III (anaerobic): 2, 2
- methanogenesis from acetate: 2, 2
- purine nucleobases degradation I (anaerobic): 2, 2
- pyruvate fermentation to acetate II: 2, 2
- pyruvate fermentation to acetate III: 2, 2
- oleandomycin activation/inactivation: 2, 6
- lipoate salvage I: 2, 1
- sucrose degradation V (sucrose alpha-glucosidase): 2, 2
- chondroitin sulfate degradation I (bacterial): 2, 2
- reductive monocarboxylic acid cycle: 2, 2
- glycine cleavage: 2, 3
- melamine degradation: 2, 1
- glutaminyl-tRNAgln biosynthesis via transamidation: 2, 4
- alpha-diglucosyldiacylglycerol biosynthesis: 2, 2
- queuosine biosynthesis: 2, 2
- Arg/N-end rule pathway (eukaryotic): 2, 1
- L-cysteine biosynthesis IX (Trichomonas vaginalis): 2, 2
- L-serine biosynthesis I: 2, 2
- iso-bile acids biosynthesis II: 2, 1
- chitin biosynthesis: 2, 2
- D-sorbitol biosynthesis I: 2, 2
- coenzyme A biosynthesis II (eukaryotic): 2, 2
- peptidoglycan maturation (meso-diaminopimelate containing): 2, 6
- formaldehyde oxidation VII (THF pathway): 2, 1
- L-lactaldehyde degradation (anaerobic): 1, 1
- pyruvate fermentation to lactate: 1, 1
- butanol and isobutanol biosynthesis (engineered): 1, 2
- Entner-Doudoroff shunt: 1, 1
- adenosine nucleotides degradation I: 1, 1
- inosine 5'-phosphate degradation: 1, 1
- [2Fe-2S] iron-sulfur cluster biosynthesis: 1, 1
- tetrahydromethanopterin biosynthesis: 1, 1
- 3,8-divinyl-chlorophyllide a biosynthesis II (anaerobic): 1, 1
- heme b biosynthesis II (anaerobic): 1, 1
- guanine and guanosine salvage: 1, 1
- guanine and guanosine salvage II: 1, 1
- methylglyoxal degradation I: 1, 1
- glycine betaine degradation II (mammalian): 1, 1
- glycine biosynthesis I: 1, 1
- glycolate and glyoxylate degradation II: 1, 1
- glycolate and glyoxylate degradation III: 1, 1
- muropeptide degradation: 1, 1
- glycerol degradation I: 1, 1
- glycerol degradation II: 1, 1
- glycerol degradation V: 1, 1
- L-glutamate biosynthesis III: 1, 1
- nitrate reduction V (assimilatory): 1, 1
- nitrate reduction VI (assimilatory): 1, 1
- beta-D-glucuronide and D-glucuronate degradation: 1, 1
- trehalose degradation II (cytosolic): 1, 1
- trehalose degradation IV: 1, 1
- Escherichia coli serotype O86 O-antigen biosynthesis: 1, 1
- Escherichia coli serotype O9a O-antigen biosynthesis: 1, 1
- beta-D-galactosaminyl-(1rarr3)-N-acetyl-alpha-D-galactosamine biosynthesis: 1, 1
- enterobacterial common antigen biosynthesis: 1, 1
- 2-O-alpha-mannosyl-D-glycerate degradation: 1, 2
- polymyxin A biosynthesis: 1, 1
- anhydromuropeptides recycling II: 1, 1
- O-antigen building blocks biosynthesis (E. coli): 1, 2
- UDP-alpha-D-galactofuranose biosynthesis: 1, 2
- pectin degradation II: 1, 1
- anaerobic energy metabolism (invertebrates, mitochondrial): 1, 1
- pyruvate fermentation to propanoate I: 1, 1
- superpathway of glyoxylate cycle and fatty acid degradation: 1, 1
- D-serine degradation: 1, 2
- L-cysteine degradation II: 1, 2
- L-methionine biosynthesis I: 1, 2
- L-serine degradation: 1, 2
- L-tryptophan degradation II (via pyruvate): 1, 2
- felinine and 3-methyl-3-sulfanylbutan-1-ol biosynthesis: 1, 2
- glutathione-mediated detoxification I: 1, 2
- L-cysteine biosynthesis III (from L-homocysteine): 1, 2
- L-methionine degradation II: 1, 2
- hypoglycin biosynthesis: 1, 2
- fucose degradation: 1, 1
- D-sorbitol degradation I: 1, 2
- sucrose degradation VII (sucrose 3-dehydrogenase): 1, 2
- FR-900098 and FR-33289 antibiotics biosynthesis: 1, 1
- carbon tetrachloride degradation II: 1, 1
- brassicicene C biosynthesis: 1, 1
- fusicoccin A biosynthesis: 1, 1
- geranylgeranyl diphosphate biosynthesis: 1, 1
- methyl phomopsenoate biosynthesis: 1, 1
- ophiobolin F biosynthesis: 1, 1
- paspaline biosynthesis: 1, 1
- plaunotol biosynthesis: 1, 1
- stellatic acid biosynthesis: 1, 1
- naphthalene degradation (anaerobic): 1, 4
- flavin biosynthesis II (archaea): 1, 1
- pyrimidine ribonucleosides salvage III: 1, 1
- L-alanine biosynthesis III: 1, 1
- molybdenum cofactor biosynthesis: 1, 1
- tRNA-uridine 2-thiolation (cytoplasmic): 1, 1
- tRNA-uridine 2-thiolation (mammalian mitochondria): 1, 1
- tRNA-uridine 2-thiolation (thermophilic bacteria): 1, 1
- pyridoxal 5'-phosphate biosynthesis I: 1, 3
- tetrahydrofolate biosynthesis: 1, 1
- UDP-N-acetyl-beta-L-quinovosamine biosynthesis: 1, 1
- acrylate degradation: 1, 1
- guanosine deoxyribonucleotides de novo biosynthesis I: 1, 1
- guanosine deoxyribonucleotides de novo biosynthesis II: 1, 1
- alginate degradation: 1, 1
- D-arabinose degradation I: 1, 1
- D-arabinose degradation II: 1, 1
- N6-L-threonylcarbamoyladenosine37-modified tRNA biosynthesis: 1, 1
- pyrimidine deoxyribonucleosides degradation: 1, 1
- UTP and CTP dephosphorylation I: 1, 1
- UTP and CTP dephosphorylation II: 1, 1
- glyoxylate cycle: 1, 1
- L-phenylalanine biosynthesis II: 1, 1
- L-tyrosine biosynthesis I: 1, 1
- L-tyrosine biosynthesis III: 1, 1
- bacilysin biosynthesis: 1, 1
- methanol oxidation to formaldehyde IV: 1, 1
- reactive oxygen species degradation: 1, 1
- superoxide radicals degradation: 1, 1
- tunicamycin biosynthesis: 1, 1
- lactose degradation III: 1, 1
- L-glutamate degradation II: 1, 1
- L-asparagine degradation I: 1, 1
- superpathway of L-aspartate and L-asparagine biosynthesis: 1, 1
- L-asparagine biosynthesis II: 1, 1
- parathion degradation: 1, 1
- CDP-D-mannitol biosynthesis: 1, 1
- allantoin degradation to ureidoglycolate II (ammonia producing): 1, 1
- staphyloxanthin biosynthesis: 1, 1
- trehalose degradation VI (periplasmic): 1, 1
- acetaldehyde biosynthesis I: 1, 1
- chitin degradation to ethanol: 1, 1
- ethanol degradation II: 1, 1
- pyruvate fermentation to ethanol II: 1, 1
- L-alanine biosynthesis I: 1, 2
- L-alanine degradation I: 1, 2
- C4 photosynthetic carbon assimilation cycle, NAD-ME type: 1, 1
- L-alanine biosynthesis II: 1, 1
- L-alanine degradation II (to D-lactate): 1, 1
- L-alanine degradation III: 1, 1
- (aminomethyl)phosphonate degradation: 1, 1
- adenine and adenosine salvage I: 1, 1
- adenine and adenosine salvage II: 1, 1
- glyphosate degradation III: 1, 1
- L-cysteine biosynthesis VI (from L-methionine): 1, 2
- S-adenosyl-L-methionine cycle I: 1, 2
- autoinducer AI-2 biosynthesis I: 1, 2
- autoinducer AI-2 biosynthesis II (Vibrio): 1, 2
- adenine and adenosine salvage V: 1, 1
- adenosine nucleotides degradation II: 1, 1
- purine deoxyribonucleosides degradation I: 1, 1
- purine deoxyribonucleosides degradation II: 1, 1
- L-isoleucine biosynthesis II: 1, 1
- L-isoleucine biosynthesis III: 1, 1
- L-isoleucine biosynthesis IV: 1, 1
- L-valine biosynthesis: 1, 1
- pyruvate fermentation to (R)-acetoin I: 1, 1
- pyruvate fermentation to (R)-acetoin II: 1, 1
- pyruvate fermentation to (S)-acetoin: 1, 1
- pyruvate fermentation to isobutanol (engineered): 1, 1
- glycine degradation (Stickland reaction): 1, 1
- protein N-glycosylation (bacterial): 1, 1
- acetate and ATP formation from acetyl-CoA II: 1, 1
- 2-aminoethylphosphonate degradation I: 1, 1
- 2-hydroxypenta-2,4-dienoate degradation: 1, 1
- L-threonine degradation IV: 1, 1
- triethylamine degradation: 1, 1
- 2-acetamido-4-amino-2,4,6-trideoxy-alpha-D-galactosyl-diphospho-ditrans,octacis-undecaprenol biosynthesis: 1, 1
- UDP-N,N'-diacetylbacillosamine biosynthesis: 1, 1
- UDP-N-acetyl-alpha-D-fucosamine biosynthesis: 1, 1
- UDP-N-acetyl-alpha-D-quinovosamine biosynthesis: 1, 1
- UDP-yelosamine biosynthesis: 1, 1
- glycocholate metabolism (bacteria): 1, 1
- 2-oxoisovalerate decarboxylation to isobutanoyl-CoA: 1, 1
- CMP-legionaminate biosynthesis I: 1, 1
- daidzin and daidzein degradation: 1, 2
- D-serine metabolism: 1, 2
- vancomycin resistance II: 1, 2
- toluene degradation to benzoyl-CoA (anaerobic): 1, 1
- lipoprotein posttranslational modification: 1, 1
- di-trans,poly-cis-undecaprenyl phosphate biosynthesis: 1, 1
- peptidoglycan biosynthesis IV (Enterococcus faecium): 1, 1
- NADH repair: 1, 1
- androstenedione degradation: 1, 1
- pyruvate decarboxylation to acetyl CoA: 1, 2
- 5-oxo-L-proline metabolism: 1, 1
- lipoate salvage II: 1, 1
- acetone degradation III (to propane-1,2-diol): 1, 1
- methylglyoxal degradation III: 1, 1
- alkane biosynthesis I: 1, 1
- peptidoglycan biosynthesis V (beta-lactam resistance): 1, 2
- dermatan sulfate degradation I (bacterial): 1, 2
- L-glutamate degradation VII (to butanoate): 1, 1
- isopropanol biosynthesis (engineered): 1, 1
- pyruvate fermentation to acetate I: 1, 1
- pyruvate fermentation to acetate VI: 1, 1
- pyruvate fermentation to acetate VII: 1, 1
- pyruvate fermentation to acetone: 1, 1
- pyruvate fermentation to butanoate: 1, 1
- glycine biosynthesis II: 1, 2
- heptadecane biosynthesis: 1, 1
- lipoate biosynthesis and incorporation II: 1, 1
- cellulose and hemicellulose degradation (cellulolosome): 1, 1
- methanofuran biosynthesis: 1, 1
- thioredoxin pathway: 1, 2
- 3-dehydroquinate biosynthesis I: 1, 1
- gallate biosynthesis: 1, 1
- quinate degradation I: 1, 1
- quinate degradation II: 1, 1
- 2-oxoglutarate decarboxylation to succinyl-CoA: 1, 1
- 3-sulfopropanediol degradation: 1, 1
- sulfur reduction III: 1, 1
- tetrapyrrole biosynthesis I (from glutamate): 1, 2
- glutathione-mediated detoxification II: 1, 4
- L-selenocysteine biosynthesis I (bacteria): 1, 1
- L-selenocysteine biosynthesis II (archaea and eukaryotes): 1, 1
- gamma-glutamyl cycle: 1, 1
- glutathione degradation (DUG pathway - yeast): 1, 1
- peptidoglycan cross-bridge biosynthesis IV (Weissella viridescens): 1, 2
- cis-zeatin biosynthesis: 1, 1
- indole-3-acetate activation I: 1, 1
- L-valine degradation I: 1, 1
- L-leucine degradation I: 1, 1
- peptidoglycan cross-bridge biosynthesis III (Enterococcus faecalis): 1, 2
- L-arginine biosynthesis I (via L-ornithine): 1, 3
- L-arginine biosynthesis II (acetyl cycle): 1, 3
- L-arginine biosynthesis III (via N-acetyl-L-citrulline): 1, 3
- L-arginine biosynthesis IV (archaebacteria): 1, 3
- fructose degradation: 1, 2
- ATP biosynthesis: 1, 4
- adenosylcobalamin salvage from cobalamin: 1, 1
- cobalamin salvage (eukaryotic): 1, 1
- peptidoglycan biosynthesis III (mycobacteria): 1, 1
- tabtoxinine-beta-lactam biosynthesis: 1, 1
- superpathway of dTDP-glucose-derived O-antigen building blocks biosynthesis: 1, 1
- alginate biosynthesis II (bacterial): 1, 2
- D-erythronate degradation I: 1, 1
- D-erythronate degradation II: 1, 1
- D-threonate degradation: 1, 1
- L-threonate degradation: 1, 1
- jasmonoyl-L-isoleucine inactivation: 1, 1
- L-isoleucine degradation I: 1, 1
- L-arabinose degradation I: 1, 1
- ribose phosphorylation: 1, 1
- 5,6-dimethylbenzimidazole biosynthesis I (aerobic): 1, 1
- roseoflavin biosynthesis: 1, 1
- 6-methylpretetramide biosynthesis: 1, 1
- pyrimidine nucleobases salvage I: 1, 1
- UDP-alpha-D-glucuronate biosynthesis (from UDP-glucose): 1, 3
- D-galactose detoxification: 1, 1
- UDP-alpha-D-galactose biosynthesis: 1, 1
- colanic acid building blocks biosynthesis: 1, 1
- stachyose degradation: 1, 1
- methyl tert-butyl ether degradation: 1, 1
- UDP-N-acetyl-D-galactosamine biosynthesis I: 1, 1
- L-ascorbate biosynthesis V: 1, 1
- UDP-alpha-D-galacturonate biosynthesis I (from UDP-D-glucuronate): 1, 1
- L-arginine degradation VI (arginase 2 pathway): 1, 1
- L-ornithine degradation II (Stickland reaction): 1, 1
- L-proline biosynthesis I: 1, 1
- L-proline biosynthesis II (from arginine): 1, 1
- L-proline biosynthesis III: 1, 1
- (S)-propane-1,2-diol degradation: 1, 1
- pseudouridine degradation: 1, 1
- PRPP biosynthesis: 1, 1
- 4-amino-2-methyl-5-diphosphomethylpyrimidine biosynthesis (yeast): 1, 1
- L-threonine degradation III (to methylglyoxal): 1, 1
- L-phenylalanine biosynthesis III (cytosolic, plants): 1, 1
- UDP-alpha-D-glucose biosynthesis I: 1, 1
- glycogen biosynthesis III (from alpha-maltose 1-phosphate): 1, 1
- glycogen degradation II: 1, 1
- starch degradation III: 1, 1
- starch degradation V: 1, 1
- cardiolipin biosynthesis II: 1, 1
- cardiolipin biosynthesis III: 1, 1
- phosphatidylglycerol biosynthesis I (plastidic): 1, 1
- phosphatidylglycerol biosynthesis II (non-plastidic): 1, 1
- sulfoacetaldehyde degradation I: 1, 1
- sulfolactate degradation II: 1, 1
- 3-hydroxyquinaldate biosynthesis: 1, 1
- 1,5-anhydrofructose degradation: 1, 1
- GDP-mannose biosynthesis: 1, 1
- UDP-N-acetyl-D-galactosamine biosynthesis III: 1, 1
- formaldehyde oxidation I: 1, 1
- sucrose biosynthesis III: 1, 1
- methylgallate degradation: 1, 1
- protocatechuate degradation I (meta-cleavage pathway): 1, 1
- syringate degradation: 1, 1
- zwittermicin A biosynthesis: 1, 1
- 2'-deoxymugineic acid phytosiderophore biosynthesis: 1, 1
- L-methionine degradation I (to L-homocysteine): 1, 1
- S-adenosyl-L-methionine biosynthesis: 1, 1
- S-adenosyl-L-methionine cycle II: 1, 1
- ethylene biosynthesis I (plants): 1, 1
- N-acetylneuraminate and N-acetylmannosamine degradation I: 1, 4
- myo-, chiro- and scyllo-inositol degradation: 1, 1
- myo-inositol degradation II: 1, 1
- anthranilate degradation II (aerobic): 1, 1
- protein N-glycosylation (Haloferax volcanii): 1, 1
- S-methyl-5'-thioadenosine degradation I: 1, 2
- S-methyl-5'-thioadenosine degradation IV: 1, 2
- L-histidine degradation III: 1, 1
- hyaluronan degradation: 1, 2
- mannitol biosynthesis: 1, 1
- C4 photosynthetic carbon assimilation cycle, NADP-ME type: 1, 1
- L-lysine degradation I: 1, 1
- L-lysine degradation X: 1, 1
- aminopropylcadaverine biosynthesis: 1, 1
- bisucaberin biosynthesis: 1, 1
- desferrioxamine B biosynthesis: 1, 1
- desferrioxamine E biosynthesis: 1, 1
- lupanine biosynthesis: 1, 1